Path2Models BMID000000140428: Peptidoglycan biosynthesis
Organism: Brucella melitensis biotype 1 (strain 16M / ATCC 23456 / NCTC 10094)
14 reactions and 11 genes.
The model assigns no subsystems; reactions are grouped by the KEGG pathway of their KEGG reaction, so a group may be only a fragment of its pathway. Arrows are two-way because the pipeline did not curate directions.

1. UDP-N-acetylmuramoyl-L-alanyl-D-glutamyl-meso-2,6-diaminoheptanedioate:D-alanyl-D-alanine ligase(ADP-forming) (MNXR5251_i), EC 6.3.2.10, 6.3.2.15
   H(+) + UDP-N-acetylmuramoyl-L-alanyl-D-glutamyl-6-carboxy-L-lysyl-D-alanyl-D-alanine + ADP + phosphate <-> UDP-N-acetylmuramoyl-L-alanyl-D-gamma-glutamyl-meso-2,6-diaminoheptanedioate(4-) + ATP + D-alanyl-D-alanine  (intracellular)
   Genes: BME_RS02860
   KEGG R04617

2. D-alanine:D-alanine ligase (ADP-forming) (MNXR614_i), EC 6.3.2.4
   H(+) + D-alanyl-D-alanine + ADP + phosphate <-> 2 D-alanine zwitterion + ATP  (intracellular)
   Genes: BME_RS02895 or BME_RS03615
   KEGG R01150

3. UDP-N-acetylmuramoyl-L-alanyl-D-glutamyl-L-lysine:alanyl-D-alanine ligase (ADP-forming) (MNXR56012_i), EC 6.3.2.10
   H(+) + ADP + UDP-N-acetyl-alpha-D-muramoyl-L-alanyl-gamma-D-glutamyl-L-lysyl-D-alanyl-D-alanine + phosphate <-> ATP + D-alanyl-D-alanine + UDP-N-acetylmuramoyl-L-alanyl-D-gamma-glutamyl-L-lysine(3-)  (intracellular)
   Genes: BME_RS02860
   KEGG R04573

4. UDP-N-acetylmuramoyl-L-alanyl-D-glutamate:(L)-meso-2,6-diaminoheptanedioate gamma-ligase (ADP-forming) (MNXR5186_i), EC 6.3.2.13
   H(+) + UDP-N-acetylmuramoyl-L-alanyl-D-gamma-glutamyl-meso-2,6-diaminoheptanedioate(4-) + ADP + phosphate <-> ATP + meso-2,6-diaminopimelic acid dizwitterion + UDP-N-acetylmuramoyl-L-alanyl-D-glutamate(4-)  (intracellular)
   Genes: BME_RS02855
   KEGG R02788

5. UDP-N-acetylmuramoyl-L-alanine:D-glutamate ligase(ADP-forming) (MNXR5205_i), EC 6.3.2.9
   H(+) + ADP + phosphate + UDP-N-acetylmuramoyl-L-alanyl-D-glutamate(4-) <-> UDP-N-acetylmuramoyl-L-alaninate(3-) + ATP + D-glutamate  (intracellular)
   Genes: murD
   KEGG R02783

6. UDP-N-acetylmuramate:L-alanine ligase (ADP-forming) (MNXR55986_i), EC 6.3.2.8
   H(+) + UDP-N-acetylmuramoyl-L-alaninate(3-) + ADP + phosphate <-> ATP + L-alanine zwitterion + UDP-N-acetyl-alpha-D-muramate  (intracellular)
   Genes: murC
   KEGG R03193

7. UDP-N-acetylmuramate:NADP+ oxidoreductase (MNXR56251_i), EC 1.1.1.158
   H(+) + NADH(2-) + UDP-N-acetyl-3-O-(1-carboxylatovinyl)-alpha-D-glucosamine <-> UDP-N-acetyl-alpha-D-muramate + NAD(+)  (intracellular)
   Genes: murB
   KEGG R03191

8. UDP-N-acetylmuramate:NADP+ oxidoreductase (MNXR55988_i), EC 1.1.1.158
   H(+) + UDP-N-acetyl-3-O-(1-carboxylatovinyl)-alpha-D-glucosamine + NADPH <-> NADP(+) + UDP-N-acetyl-alpha-D-muramate  (intracellular)
   Genes: murB
   KEGG R03192

9. undecaprenyl-diphosphate phosphohydrolase (MNXR56541_i), EC 3.6.1.27
   H2O + Undecaprenyl diphosphate <-> H(+) + ditrans,octacis-undecaprenyl phosphate + phosphate  (intracellular)
   Genes: BME_RS11450
   KEGG R05627

10. UDPMurAc(oyl-L-Ala-D-gamma-Glu-L-Lys-D-Ala-D-Ala):undecaprenyl-phosphate phospho-N-acetylmuramoyl-pentapeptide-transferase (MNXR59903_i), EC 2.7.8.13
   undecaprenyldiphosphonato-N-acetylmuramoyl-L-alanyl-D-gamma-glutamyl-L-lysyl-D-alanyl-D-alanine + UMP(2-) <-> UDP-N-acetyl-alpha-D-muramoyl-L-alanyl-gamma-D-glutamyl-L-lysyl-D-alanyl-D-alanine + ditrans,octacis-undecaprenyl phosphate  (intracellular)
   Genes: mraY
   KEGG R05629

11. UDP-N-acetylmuramoyl-L-alanyl-gamma-D-glutamyl-meso-2,6-diaminopimeloyl-D-alanyl-D-alanine:undecaprenyl-phosphate phospho-N-acetylmuramoyl-pentapeptide-transferase (MNXR36199_i), EC 2.7.8.13
   UDP-N-acetylmuramoyl-L-alanyl-D-glutamyl-6-carboxy-L-lysyl-D-alanyl-D-alanine + ditrans,octacis-undecaprenyl phosphate <-> N-acetylmuramoyl-L-alanyl-D-glutamyl-meso-2,6-diaminopimelyl-D-alanyl-D-alanine-diphosphoundecaprenol + UMP(2-)  (intracellular)
   Genes: mraY
   KEGG R05630

12. UDP-N-acetyl-D-glucosamine:undecaprenyl-diphospho-N-acetylmuramoyl-L-alanyl-gamma-D-glutamyl-meso-2,6-diaminopimeloyl-D-alanyl-D-alanine 4-beta-N-acetylglucosaminlytransferase (MNXR55985_i), EC 2.4.1.227
   H(+) + N-acetylmuramoyl-L-alanyl-D-glutamyl-meso-2,6-diaminopimelyl-D-alanyl-D-alanine-diphosphoundecaprenyl-N-acetylglucosamine + UDP <-> N-acetylmuramoyl-L-alanyl-D-glutamyl-meso-2,6-diaminopimelyl-D-alanyl-D-alanine-diphosphoundecaprenol + UDP-N-acetyl-alpha-D-glucosamine(2-)  (intracellular)
   Genes: murG
   KEGG R05032, R06174

13. Phosphoenolpyruvate:UDP-N-acetyl-D-glucosamine 1-carboxyvinyl-transferase (MNXR55980_i), EC 2.5.1.7
   UDP-N-acetyl-alpha-D-glucosamine(2-) + phosphoenolpyruvate <-> UDP-N-acetyl-3-O-(1-carboxylatovinyl)-alpha-D-glucosamine + phosphate  (intracellular)
   Genes: murA
   KEGG R00660

14. UDP-N-acetyl-D-glucosamine:N-acetyl-alpha-D-muramyl(oyl-L-Ala-gamma-D-Glu-L-Lys-D-Ala-D-Ala)-diphosphoundecaprenol 4-beta-N-acetylglucosaminlytransferase (MNXR55984_i), EC 2.4.1.227
   H(+) + undecaprenyldiphosphonato-N-acetyl-(N-acetylglucosaminyl)muramoyl-L-alanyl-gamma-D-glutamyl-L-lysyl-D-alanyl-D-alanine + UDP <-> undecaprenyldiphosphonato-N-acetylmuramoyl-L-alanyl-D-gamma-glutamyl-L-lysyl-D-alanyl-D-alanine + UDP-N-acetyl-alpha-D-glucosamine(2-)  (intracellular)
   Genes: murG
   KEGG R05662, R06173